# Metabolic pathways - Kitasatospora sp. MMS16-BH015 (part 2 of 9)
KEGG pathway kit01100
Organism: Kitasatospora sp. MMS16-BH015 (Prokaryotes > Bacteria > Actinomycetota > Kitasatospora)
Derived from the reference map by orthology, which does not show that the pathway is active here.
Only part of this genome's gene assignments is listed here.

Gluconeogenesis, oxaloacetate => fructose-6P (module M00003, complete in this genome):
8. D-Fructose 1,6-bisphosphate <=> D-Fructose 6-phosphate. D-Fructose 1,6-bisphosphate + H2O <=> D-Fructose 6-phosphate + Orthophosphate (R00762, EC 3.1.3.11). Catalysed by fructose-1,6-bisphosphatase II: CFP65_4740.

C5 isoprenoid biosynthesis, non-mevalonate pathway (module M00096, complete in this genome):
1. D-Glyceraldehyde 3-phosphate + Pyruvate <=> 1-Deoxy-D-xylulose 5-phosphate. Pyruvate + D-Glyceraldehyde 3-phosphate <=> 1-Deoxy-D-xylulose 5-phosphate + CO2 (R05636, EC 2.2.1.7). Catalysed by 1-deoxy-D-xylulose-5-phosphate synthase: CFP65_0692, CFP65_5374, CFP65_6587, CFP65_6976.
2. 1-Deoxy-D-xylulose 5-phosphate <=> 2-C-Methyl-D-erythritol 4-phosphate. 2-C-Methyl-D-erythritol 4-phosphate + NADP+ <=> 1-Deoxy-D-xylulose 5-phosphate + NADPH + H+ (R05688, EC 1.1.1.267). Catalysed by 1-deoxy-D-xylulose-5-phosphate reductoisomerase: CFP65_2470.
3. 2-C-Methyl-D-erythritol 4-phosphate <=> 4-(Cytidine 5'-diphospho)-2-C-methyl-D-erythritol. 2-C-Methyl-D-erythritol 4-phosphate + CTP <=> 4-(Cytidine 5'-diphospho)-2-C-methyl-D-erythritol + Diphosphate (R05633, EC 2.7.7.60). Catalysed by 2-C-methyl-D-erythritol 4-phosphate cytidylyltransferase: CFP65_3258.
4. 4-(Cytidine 5'-diphospho)-2-C-methyl-D-erythritol <=> 2-Phospho-4-(cytidine 5'-diphospho)-2-C-methyl-D-erythritol. 4-(Cytidine 5'-diphospho)-2-C-methyl-D-erythritol + ATP <=> 2-Phospho-4-(cytidine 5'-diphospho)-2-C-methyl-D-erythritol + ADP (R05634, EC 2.7.1.148). Catalysed by 4-diphosphocytidyl-2-C-methyl-D-erythritol kinase: CFP65_4603, CFP65_6967.
5. 2-Phospho-4-(cytidine 5'-diphospho)-2-C-methyl-D-erythritol <=> 2-C-Methyl-D-erythritol 2,4-cyclodiphosphate. 2-Phospho-4-(cytidine 5'-diphospho)-2-C-methyl-D-erythritol <=> 2-C-Methyl-D-erythritol 2,4-cyclodiphosphate + CMP (R05637, EC 4.6.1.12). Catalysed by 2-C-methyl-D-erythritol 2,4-cyclodiphosphate synthase: CFP65_3257.
6. 2-C-Methyl-D-erythritol 2,4-cyclodiphosphate <=> 1-Hydroxy-2-methyl-2-butenyl 4-diphosphate. 2-C-Methyl-D-erythritol 2,4-cyclodiphosphate + 2 Reduced ferredoxin <=> 1-Hydroxy-2-methyl-2-butenyl 4-diphosphate + H2O + 2 Oxidized ferredoxin (R08689, EC 1.17.7.1). Catalysed by (E)-4-hydroxy-3-methylbut-2-enyl-diphosphate synthase: CFP65_0693, CFP65_2468, CFP65_6977. Alternatively: 1-Hydroxy-2-methyl-2-butenyl 4-diphosphate + H2O + Oxidized flavodoxin <=> 2-C-Methyl-D-erythritol 2,4-cyclodiphosphate + Reduced flavodoxin (R10859, EC 1.17.7.3). Catalysed by (E)-4-hydroxy-3-methylbut-2-enyl-diphosphate synthase: CFP65_0693, CFP65_2468, CFP65_6977.
7. 1-Hydroxy-2-methyl-2-butenyl 4-diphosphate <=> Isopentenyl diphosphate. 1-Hydroxy-2-methyl-2-butenyl 4-diphosphate + 2 Reduced ferredoxin + 2 H+ <=> Isopentenyl diphosphate + 2 Oxidized ferredoxin + H2O (R05884, EC 1.17.7.4). Catalysed by 4-hydroxy-3-methylbut-2-en-1-yl diphosphate reductase: CFP65_0691, CFP65_0943, CFP65_0947, CFP65_4747, CFP65_6934, CFP65_6978.
8. Isopentenyl diphosphate <=> Dimethylallyl diphosphate (R01123, EC 5.3.3.2). Catalysed by isopentenyl-diphosphate Delta-isomerase: CFP65_6571.

Heme biosynthesis, bacteria, glutamyl-tRNA => coproporphyrin III => heme (module M00926, complete in this genome):
1. L-Glutamyl-tRNA(Glu) <=> (S)-4-Amino-5-oxopentanoate. Reaction R04109 (CFP65_3146), as in step 2 of module M00121.
2. (S)-4-Amino-5-oxopentanoate <=> 5-Aminolevulinate. Reaction R02272 (CFP65_3067), as in step 3 of module M00121.
3. 5-Aminolevulinate <=> Porphobilinogen. Reaction R00036 (CFP65_3143, CFP65_3313), as in step 4 of module M00121.
4. Porphobilinogen <=> Hydroxymethylbilane. Reaction R00084 (CFP65_0117, CFP65_3145, CFP65_3314), as in step 5 of module M00121.
5. Hydroxymethylbilane <=> Uroporphyrinogen III. Reaction R03165 (CFP65_2688, CFP65_3144), as in step 6 of module M00121.
6. Uroporphyrinogen III <=> Coproporphyrinogen III. Reaction R03197 (CFP65_5395), as in step 7 of module M00121.
7. Coproporphyrinogen III <=> Coproporphyrin III. Coproporphyrinogen III + 3 Oxygen <=> Coproporphyrin III + 3 Hydrogen peroxide (R04178, EC 1.3.3.15). Catalysed by protoporphyrinogen/coproporphyrinogen III oxidase: CFP65_0187, CFP65_5400.
8. Coproporphyrin III <=> Fe-coproporphyrin III. Fe-coproporphyrin III + 2 H+ <=> Coproporphyrin III + Fe2+ (R11329, EC 4.99.1.9). Catalysed by protoporphyrin/coproporphyrin ferrochelatase: CFP65_5295.
9. Fe-coproporphyrin III <=> Heme. Fe-coproporphyrin III + 2 Hydrogen peroxide <=> Heme + 2 CO2 + 4 H2O (R11522, EC 1.3.98.5). Catalysed by hydrogen peroxide-dependent heme synthase: CFP65_5401.

Deoxyribonucleotide biosynthesis, ADP/GDP/CDP/UDP => dATP/dGTP/dCTP/dUTP (module M00053, complete in this genome):
1. ADP <=> dADP. dADP + Thioredoxin disulfide + H2O <=> Thioredoxin + ADP (R02017, EC 1.17.4.1). Catalysed by ribonucleoside-diphosphate reductase alpha chain: CFP65_4892, CFP65_5236; ribonucleoside-diphosphate reductase beta chain: CFP65_4891.
2. dADP <=> dATP. ATP + dADP <=> ADP + dATP (R01137, EC 2.7.4.6). Catalysed by nucleoside-diphosphate kinase: CFP65_1205, CFP65_2380.
3. New starting compound: GDP <=> dGDP. dGDP + Thioredoxin disulfide + H2O <=> GDP + Thioredoxin (R02019, EC 1.17.4.1). Catalysed by ribonucleoside-diphosphate reductase alpha chain: CFP65_4892, CFP65_5236; ribonucleoside-diphosphate reductase beta chain: CFP65_4891.
4. dGDP <=> dGTP. ATP + dGDP <=> ADP + dGTP (R01857, EC 2.7.4.6). Catalysed by nucleoside-diphosphate kinase: CFP65_1205, CFP65_2380.
5. New starting compound: CDP <=> dCDP. dCDP + Thioredoxin disulfide + H2O <=> Thioredoxin + CDP (R02024, EC 1.17.4.1). Catalysed by ribonucleoside-diphosphate reductase alpha chain: CFP65_4892, CFP65_5236; ribonucleoside-diphosphate reductase beta chain: CFP65_4891.
6. dCDP <=> dCTP. ATP + dCDP <=> ADP + dCTP (R02326, EC 2.7.4.6). Catalysed by nucleoside-diphosphate kinase: CFP65_1205, CFP65_2380.
7. New starting compound: UDP <=> dUDP. dUDP + Thioredoxin disulfide + H2O <=> Thioredoxin + UDP (R02018, EC 1.17.4.1). Catalysed by ribonucleoside-diphosphate reductase alpha chain: CFP65_4892, CFP65_5236; ribonucleoside-diphosphate reductase beta chain: CFP65_4891.
8. dUDP <=> dUTP. ATP + dUDP <=> ADP + dUTP (R02331, EC 2.7.4.6). Catalysed by nucleoside-diphosphate kinase: CFP65_1205, CFP65_2380.

Siroheme biosynthesis, glutamyl-tRNA => siroheme (module M00846, complete in this genome):
1. L-Glutamyl-tRNA(Glu) <=> (S)-4-Amino-5-oxopentanoate. Reaction R04109 (CFP65_3146), as in step 2 of module M00121.
2. (S)-4-Amino-5-oxopentanoate <=> 5-Aminolevulinate. Reaction R02272 (CFP65_3067), as in step 3 of module M00121.
3. 5-Aminolevulinate <=> Porphobilinogen. Reaction R00036 (CFP65_3143, CFP65_3313), as in step 4 of module M00121.
4. Porphobilinogen <=> Hydroxymethylbilane. Reaction R00084 (CFP65_0117, CFP65_3145, CFP65_3314), as in step 5 of module M00121.
5. Hydroxymethylbilane <=> Uroporphyrinogen III. Reaction R03165 (CFP65_2688, CFP65_3144), as in step 6 of module M00121.
6. Uroporphyrinogen III <=> Precorrin 2. 2 S-Adenosyl-L-methionine + Uroporphyrinogen III <=> 2 S-Adenosyl-L-homocysteine + Precorrin 2 (R03194, EC 2.1.1.107). Catalysed by uroporphyrin-III C-methyltransferase / precorrin-2 dehydrogenase / sirohydrochlorin ferrochelatase: CFP65_1106; uroporphyrinogen III methyltransferase / synthase: CFP65_3144.
7. Precorrin 2 <=> Sirohydrochlorin. Precorrin 2 + NAD+ <=> Sirohydrochlorin + NADH + H+ (R03947, EC 1.3.1.76). Catalysed by uroporphyrin-III C-methyltransferase / precorrin-2 dehydrogenase / sirohydrochlorin ferrochelatase: CFP65_1106.
8. Sirohydrochlorin <=> Siroheme. Siroheme + 2 H+ <=> Fe2+ + Sirohydrochlorin (R02864, EC 4.99.1.4). Catalysed by uroporphyrin-III C-methyltransferase / precorrin-2 dehydrogenase / sirohydrochlorin ferrochelatase: CFP65_1106.

Citrate cycle, first carbon oxidation, oxaloacetate => 2-oxoglutarate (module M00010, complete in this genome):
1. Oxaloacetate + Acetyl-CoA <=> Citrate. Citrate + CoA <=> Acetyl-CoA + H2O + Oxaloacetate (R00351, EC 2.3.3.1). Catalysed by citrate synthase: CFP65_4425, CFP65_5310, CFP65_6759, CFP65_6760.
2. Citrate <=> Isocitrate. Citrate <=> cis-Aconitate + H2O (R01325, EC 4.2.1.3). Catalysed by aconitate hydratase: CFP65_2408. Then: Isocitrate <=> cis-Aconitate + H2O (R01900, EC 4.2.1.3). Catalysed by aconitate hydratase: CFP65_2408. Alternatively: Citrate <=> Isocitrate (R01324, EC 4.2.1.3). Catalysed by aconitate hydratase: CFP65_2408.
3. Isocitrate <=> 2-Oxoglutarate. Isocitrate + NADP+ <=> Oxalosuccinate + NADPH + H+ (R01899, EC 1.1.1.42). Catalysed by isocitrate dehydrogenase: CFP65_0850. Then: Oxalosuccinate <=> 2-Oxoglutarate + CO2 (R00268, EC 1.1.1.42). Catalysed by isocitrate dehydrogenase: CFP65_0850. Alternatively: Isocitrate + NADP+ <=> 2-Oxoglutarate + CO2 + NADPH + H+ (R00267, EC 1.1.1.42). Catalysed by isocitrate dehydrogenase: CFP65_0850.

UDP-MurNAc biosynthesis, Fru-6P => UDP-MurNAc (module M00995, complete in this genome):
1. D-Fructose 6-phosphate <=> D-Glucosamine 6-phosphate. L-Glutamine + D-Fructose 6-phosphate <=> L-Glutamate + D-Glucosamine 6-phosphate (R00768, EC 2.6.1.16). Catalysed by glutamine---fructose-6-phosphate transaminase (isomerizing): CFP65_0722, CFP65_2923, CFP65_4904, CFP65_6906.
2. D-Glucosamine 6-phosphate <=> alpha-D-Glucosamine 1-phosphate. alpha-D-Glucosamine 1-phosphate <=> D-Glucosamine 6-phosphate (R02060, EC 5.4.2.10). Catalysed by phosphoglucosamine mutase: CFP65_2925.
3. alpha-D-Glucosamine 1-phosphate <=> N-Acetyl-alpha-D-glucosamine 1-phosphate. Acetyl-CoA + alpha-D-Glucosamine 1-phosphate <=> CoA + N-Acetyl-alpha-D-glucosamine 1-phosphate (R05332, EC 2.3.1.157). Catalysed by bifunctional UDP-N-acetylglucosamine pyrophosphorylase / glucosamine-1-phosphate N-acetyltransferase: CFP65_4624.
4. N-Acetyl-alpha-D-glucosamine 1-phosphate <=> UDP-N-acetyl-alpha-D-glucosamine. UTP + N-Acetyl-alpha-D-glucosamine 1-phosphate <=> Diphosphate + UDP-N-acetyl-alpha-D-glucosamine (R00416, EC 2.7.7.23). Catalysed by bifunctional UDP-N-acetylglucosamine pyrophosphorylase / glucosamine-1-phosphate N-acetyltransferase: CFP65_4624.
5. UDP-N-acetyl-alpha-D-glucosamine <=> UDP-N-acetyl-3-(1-carboxyvinyl)-D-glucosamine. Phosphoenolpyruvate + UDP-N-acetyl-alpha-D-glucosamine <=> UDP-N-acetyl-3-(1-carboxyvinyl)-D-glucosamine + Orthophosphate (R00660, EC 2.5.1.7). Catalysed by UDP-N-acetylglucosamine 1-carboxyvinyltransferase: CFP65_2684, CFP65_3475, CFP65_4462, CFP65_7591.
6. UDP-N-acetyl-3-(1-carboxyvinyl)-D-glucosamine <=> UDP-N-acetylmuramate. UDP-N-acetylmuramate + NAD+ <=> UDP-N-acetyl-3-(1-carboxyvinyl)-D-glucosamine + NADH + H+ (R03191, EC 1.3.1.98). Catalysed by UDP-N-acetylmuramate dehydrogenase: CFP65_3001. Alternatively: UDP-N-acetylmuramate + NADP+ <=> UDP-N-acetyl-3-(1-carboxyvinyl)-D-glucosamine + NADPH + H+ (R03192, EC 1.3.1.98). Catalysed by UDP-N-acetylmuramate dehydrogenase: CFP65_3001.

Citrate cycle, second carbon oxidation, 2-oxoglutarate => oxaloacetate (module M00011, complete in this genome):
1. 2-Oxoglutarate + Enzyme N6-(lipoyl)lysine => [Dihydrolipoyllysine-residue succinyltransferase] S-succinyldihydrolipoyllysine. 2-Oxoglutarate + Thiamin diphosphate <=> 3-Carboxy-1-hydroxypropyl-ThPP + CO2 (R00621, EC 1.2.4.2). Catalysed by multifunctional 2-oxoglutarate metabolism enzyme: CFP65_4926. Then: 3-Carboxy-1-hydroxypropyl-ThPP + Enzyme N6-(lipoyl)lysine <=> [Dihydrolipoyllysine-residue succinyltransferase] S-succinyldihydrolipoyllysine + Thiamin diphosphate (R03316, EC 1.2.4.2). Catalysed by multifunctional 2-oxoglutarate metabolism enzyme: CFP65_4926. Alternatively: 2-Oxoglutarate + Enzyme N6-(lipoyl)lysine <=> [Dihydrolipoyllysine-residue succinyltransferase] S-succinyldihydrolipoyllysine + CO2 (R01700, EC 1.2.4.2). Catalysed by multifunctional 2-oxoglutarate metabolism enzyme: CFP65_4926.
2. [Dihydrolipoyllysine-residue succinyltransferase] S-succinyldihydrolipoyllysine => Succinyl-CoA + Enzyme N6-(dihydrolipoyl)lysine. Succinyl-CoA + Enzyme N6-(dihydrolipoyl)lysine <=> CoA + [Dihydrolipoyllysine-residue succinyltransferase] S-succinyldihydrolipoyllysine (R02570, EC 2.3.1.61). Catalysed by multifunctional 2-oxoglutarate metabolism enzyme: CFP65_4926.
3. Enzyme N6-(dihydrolipoyl)lysine <=> Enzyme N6-(lipoyl)lysine. Enzyme N6-(dihydrolipoyl)lysine + NAD+ <=> Enzyme N6-(lipoyl)lysine + NADH + H+ (R07618, EC 1.8.1.4). Catalysed by dihydrolipoyl dehydrogenase: CFP65_1964.
* Alternative to steps 1-2: 2-Oxoglutarate <=> Succinyl-CoA. 2 Reduced ferredoxin + Succinyl-CoA + CO2 + 2 H+ <=> 2 Oxidized ferredoxin + 2-Oxoglutarate + CoA (R01197, EC 1.2.7.11, 1.2.7.3). Catalysed by 2-oxoglutarate/2-oxoacid ferredoxin oxidoreductase subunit alpha: CFP65_4022, CFP65_4494; 2-oxoglutarate/2-oxoacid ferredoxin oxidoreductase subunit beta: CFP65_4021, CFP65_4495.
4. Succinyl-CoA <=> Succinate. ATP + Succinate + CoA <=> ADP + Orthophosphate + Succinyl-CoA (R00405, EC 6.2.1.5). Catalysed by succinyl-CoA synthetase alpha subunit: CFP65_2870; succinyl-CoA synthetase beta subunit: CFP65_2871.
5. Succinate <=> Fumarate. Quinone + Succinate <=> Hydroquinone + Fumarate (R02164, EC 1.3.5.1). Catalysed by succinate dehydrogenase flavoprotein subunit: CFP65_2839; succinate dehydrogenase iron-sulfur subunit: CFP65_2840; succinate dehydrogenase membrane anchor subunit: CFP65_2838.
6. Fumarate <=> (S)-Malate. (S)-Malate <=> Fumarate + H2O (R01082, EC 4.2.1.2). Catalysed by fumarate hydratase, class I: CFP65_4737; fumarate hydratase, class II: CFP65_6124.
7. (S)-Malate <=> Oxaloacetate. (S)-Malate + NAD+ <=> Oxaloacetate + NADH + H+ (R00342, EC 1.1.1.37). Catalysed by malate dehydrogenase: CFP65_2859.

NAD biosynthesis, aspartate => quinolinate => NAD (module M00115, complete in this genome):
1. L-Aspartate <=> Iminoaspartate. L-Aspartate + Oxygen <=> Iminoaspartate + Hydrogen peroxide (R00481, EC 1.4.3.16). Catalysed by L-aspartate oxidase: CFP65_3190.
2. Iminoaspartate <=> Quinolinate. Quinolinate + 2 H2O + Orthophosphate <=> Iminoaspartate + Glycerone phosphate (R04292, EC 2.5.1.72). Catalysed by quinolinate synthase: CFP65_1954.
3. Quinolinate <=> Nicotinate D-ribonucleotide. Nicotinate D-ribonucleotide + Diphosphate + CO2 <=> Quinolinate + 5-Phospho-alpha-D-ribose 1-diphosphate (R03348, EC 2.4.2.19). Catalysed by nicotinate-nucleotide pyrophosphorylase (carboxylating): CFP65_3191.
4. Nicotinate D-ribonucleotide <=> Deamino-NAD+. ATP + Nicotinate D-ribonucleotide <=> Diphosphate + Deamino-NAD+ (R03005, EC 2.7.7.1, 2.7.7.18). Catalysed by nicotinate-nucleotide adenylyltransferase: CFP65_2356; HTH-type transcriptional regulator, transcriptional repressor of NAD biosynthesis genes: CFP65_5869.
5. Deamino-NAD+ <=> NAD+. ATP + Deamino-NAD+ + Ammonia <=> AMP + Diphosphate + NAD+ (R00189, EC 6.3.1.5). Catalysed by NAD+ synthase: CFP65_1522. Alternatively: ATP + Deamino-NAD+ + L-Glutamine + H2O <=> AMP + Diphosphate + NAD+ + L-Glutamate (R00257, EC 6.3.5.1). Catalysed by NAD+ synthase (glutamine-hydrolysing): CFP65_2062.

Threonine biosynthesis, aspartate => homoserine => threonine (module M00018, complete in this genome):
1. L-Aspartate <=> 4-Phospho-L-aspartate. Reaction R00480 (CFP65_3522), as in step 1 of module M00016.
2. 4-Phospho-L-aspartate <=> L-Aspartate 4-semialdehyde. Reaction R02291 (CFP65_1808, CFP65_3639), as in step 2 of module M00016.
3. L-Aspartate 4-semialdehyde <=> L-Homoserine. L-Homoserine + NAD+ <=> L-Aspartate 4-semialdehyde + NADH + H+ (R01773, EC 1.1.1.3). Catalysed by homoserine dehydrogenase: CFP65_4956. Alternatively: L-Homoserine + NADP+ <=> L-Aspartate 4-semialdehyde + NADPH + H+ (R01775, EC 1.1.1.3). Catalysed by homoserine dehydrogenase: CFP65_4956.
4. L-Homoserine <=> O-Phospho-L-homoserine. ATP + L-Homoserine <=> ADP + O-Phospho-L-homoserine (R01771, EC 2.7.1.39). Catalysed by homoserine kinase: CFP65_4958.
5. O-Phospho-L-homoserine <=> L-Threonine. O-Phospho-L-homoserine + H2O <=> L-Threonine + Orthophosphate (R01466, EC 4.2.3.1). Catalysed by threonine synthase: CFP65_4031, CFP65_4378, CFP65_4957.

Pyrimidine deoxyribonucleotide biosynthesis, UDP => dTTP (module M00938, complete in this genome):
1. UDP <=> dUDP. Reaction R02018 (CFP65_4892, CFP65_5236, CFP65_4891), as in step 7 of module M00053.
2. dUDP <=> dUTP. Reaction R02331 (CFP65_1205, CFP65_2380), as in step 8 of module M00053.
3. dUTP <=> dUMP. dUTP + H2O <=> dUMP + Diphosphate (R02100, EC 3.6.1.23). Catalysed by dUTP diphosphatase: CFP65_5304.
4. dUMP <=> dTMP. 5,10-Methylenetetrahydrofolate + dUMP + NADPH + H+ <=> Tetrahydrofolate + dTMP + NADP+ (R06613, EC 2.1.1.148). Catalysed by thymidylate synthase (FAD): CFP65_2436.
5. dTMP <=> dTDP. ATP + dTMP <=> ADP + dTDP (R02094, EC 2.7.4.9). Catalysed by dTMP kinase: CFP65_3424.
6. dTDP <=> dTTP. ATP + dTDP <=> ADP + dTTP (R02093, EC 2.7.4.6). Catalysed by nucleoside-diphosphate kinase: CFP65_1205, CFP65_2380.

Menaquinone biosynthesis, futalosine pathway (module M00930, complete in this genome):
1. Chorismate <=> 3-[(1-Carboxyvinyl)oxy]benzoate. Chorismate <=> 3-[(1-Carboxyvinyl)oxy]benzoate + H2O (R10666, EC 4.2.1.151). Catalysed by chorismate dehydratase: CFP65_4467.
2. 3-[(1-Carboxyvinyl)oxy]benzoate <=> 6-Amino-6-deoxyfutalosine. S-Adenosyl-L-methionine + 3-[(1-Carboxyvinyl)oxy]benzoate + H2O <=> 6-Amino-6-deoxyfutalosine + L-Methionine + HCO3- (R10667, EC 2.5.1.120). Catalysed by aminodeoxyfutalosine synthase: CFP65_3043.
3. 6-Amino-6-deoxyfutalosine <=> Futalosine. 6-Amino-6-deoxyfutalosine + H2O <=> Futalosine + Ammonia (R10695, EC 3.5.4.40). Catalysed by aminodeoxyfutalosine deaminase: CFP65_2589.
4. Futalosine <=> Dehypoxanthine futalosine. Futalosine + H2O <=> Dehypoxanthine futalosine + Hypoxanthine (R08587, EC 3.2.2.26). Catalysed by futalosine hydrolase: CFP65_4403.
5. Dehypoxanthine futalosine <=> Cyclic dehypoxanthine futalosine. Dehypoxanthine futalosine + S-Adenosyl-L-methionine <=> Cyclic dehypoxanthine futalosine + 5'-Deoxyadenosine + L-Methionine (R08588, EC 1.21.98.1). Catalysed by cyclic dehypoxanthinyl futalosine synthase: CFP65_4468.
6. Cyclic dehypoxanthine futalosine <=> 1,4-Dihydroxy-6-naphthoate. Cyclic dehypoxanthine futalosine <=> 1,4-Dihydroxy-6-naphthoate + Glycerone (R08589, EC 4.1.99.29). Catalysed by 5,8-dihydroxy-2-naphthoate synthase: CFP65_4402.

Ornithine-ammonia cycle (module M00978, complete in this genome):
1. Ammonia <=> L-Glutamine. ATP + L-Glutamate + Ammonia <=> ADP + Orthophosphate + L-Glutamine (R00253, EC 6.3.1.2). Catalysed by glutamine synthetase: CFP65_1983, CFP65_2061, CFP65_5542, CFP65_5586, CFP65_7566.
2. L-Glutamine <=> Carbamoyl phosphate. 2 ATP + L-Glutamine + HCO3- + H2O <=> 2 ADP + Orthophosphate + L-Glutamate + Carbamoyl phosphate (R00575, EC 6.3.5.5). Catalysed by carbamoyl-phosphate synthase large subunit: CFP65_1018; carbamoyl-phosphate synthase small subunit: CFP65_1019.
3. Carbamoyl phosphate <=> L-Citrulline. Carbamoyl phosphate + L-Ornithine <=> Orthophosphate + L-Citrulline (R01398, EC 2.1.3.3). Catalysed by ornithine carbamoyltransferase: CFP65_2412, CFP65_3403.
4. L-Citrulline <=> N-(L-Arginino)succinate. ATP + L-Citrulline + L-Aspartate <=> AMP + Diphosphate + N-(L-Arginino)succinate (R01954, EC 6.3.4.5). Catalysed by argininosuccinate synthase: CFP65_1116.
5. N-(L-Arginino)succinate <=> L-Arginine. N-(L-Arginino)succinate <=> Fumarate + L-Arginine (R01086, EC 4.3.2.1). Catalysed by argininosuccinate lyase: CFP65_1115.
6. L-Arginine <=> CO2 + Ammonia. L-Arginine + 2 H2O <=> L-Ornithine + CO2 + 2 Ammonia (R13308, EC 3.5.3.27). Catalysed by arginine dihydrolase: CFP65_7158.

Ornithine biosynthesis, glutamate => ornithine (module M00028, complete in this genome):
1. L-Glutamate <=> N-Acetyl-L-glutamate. Acetyl-CoA + L-Glutamate <=> CoA + N-Acetyl-L-glutamate (R00259, EC 2.3.1.1). Catalysed by amino-acid N-acetyltransferase: CFP65_3198; glutamate N-acetyltransferase / amino-acid N-acetyltransferase: CFP65_1121; N-acetylglutamate synthase: CFP65_4798.
2. N-Acetyl-L-glutamate <=> N-Acetyl-L-glutamate 5-phosphate. ATP + N-Acetyl-L-glutamate <=> ADP + N-Acetyl-L-glutamate 5-phosphate (R02649, EC 2.7.2.8). Catalysed by acetylglutamate kinase: CFP65_1120.
3. N-Acetyl-L-glutamate 5-phosphate <=> N-Acetyl-L-glutamate 5-semialdehyde. N-Acetyl-L-glutamate 5-semialdehyde + Orthophosphate + NADP+ <=> N-Acetyl-L-glutamate 5-phosphate + NADPH + H+ (R03443, EC 1.2.1.38). Catalysed by N-acetyl-gamma-glutamyl-phosphate reductase: CFP65_1122.
4. N-Acetyl-L-glutamate 5-semialdehyde <=> N-Acetylornithine. N-Acetylornithine + 2-Oxoglutarate <=> N-Acetyl-L-glutamate 5-semialdehyde + L-Glutamate (R02283, EC 2.6.1.11). Catalysed by acetylornithine/N-succinyldiaminopimelate aminotransferase: CFP65_1119, CFP65_5837.
5. N-Acetylornithine <=> L-Ornithine. N-Acetylornithine + L-Glutamate <=> L-Ornithine + N-Acetyl-L-glutamate (R02282, EC 2.3.1.35). Catalysed by glutamate N-acetyltransferase / amino-acid N-acetyltransferase: CFP65_1121.

Guanine ribonucleotide biosynthesis, IMP => GDP,GTP (module M00050, complete in this genome):
1. IMP <=> Xanthosine 5'-phosphate. IMP + NAD+ + H2O <=> Xanthosine 5'-phosphate + NADH + H+ (R01130, EC 1.1.1.205). Catalysed by IMP dehydrogenase: CFP65_2901, CFP65_2902.
2. Xanthosine 5'-phosphate <=> GMP. ATP + Xanthosine 5'-phosphate + Ammonia <=> AMP + Diphosphate + GMP (R01230, EC 6.3.5.2). Catalysed by GMP synthase (glutamine-hydrolysing): CFP65_2895. Alternatively: ATP + Xanthosine 5'-phosphate + L-Glutamine + H2O <=> AMP + Diphosphate + GMP + L-Glutamate (R01231, EC 6.3.5.2). Catalysed by GMP synthase (glutamine-hydrolysing): CFP65_2895.
3. GMP <=> GDP. ATP + GMP <=> ADP + GDP (R00332, EC 2.7.4.8). Catalysed by guanylate kinase: CFP65_1012.
4. GDP <=> GTP. ATP + GDP <=> ADP + GTP (R00330, EC 2.7.4.6). Catalysed by nucleoside-diphosphate kinase: CFP65_1205, CFP65_2380.

Pyrimidine ribonucleotide biosynthesis, UMP => UDP/UTP,CDP/CTP (module M00052, complete in this genome):
1. UMP <=> UDP. ATP + UMP <=> ADP + UDP (R00158, EC 2.7.4.22). Catalysed by uridylate kinase: CFP65_5173.
2. UDP <=> UTP. ATP + UDP <=> ADP + UTP (R00156, EC 2.7.4.6). Catalysed by nucleoside-diphosphate kinase: CFP65_1205, CFP65_2380.
3. UTP <=> CTP. ATP + UTP + Ammonia <=> ADP + Orthophosphate + CTP (R00571, EC 6.3.4.2). Catalysed by CTP synthase: CFP65_5670. Alternatively: ATP + UTP + L-Glutamine + H2O <=> ADP + Orthophosphate + CTP + L-Glutamate (R00573, EC 6.3.4.2). Catalysed by CTP synthase: CFP65_5670.
4. CTP <=> CDP. ATP + CDP <=> ADP + CTP (R00570, EC 2.7.4.6). Catalysed by nucleoside-diphosphate kinase: CFP65_1205, CFP65_2380.

Pantothenate biosynthesis, valine/L-aspartate => pantothenate (module M00119, complete in this genome):
1. L-Valine <=> 3-Methyl-2-oxobutanoic acid. Reaction R01214 (CFP65_1096, CFP65_1608, CFP65_5094), as in step 5 of module M00019.
2. 3-Methyl-2-oxobutanoic acid <=> 2-Dehydropantoate. 5,10-Methylenetetrahydrofolate + 3-Methyl-2-oxobutanoic acid + H2O <=> Tetrahydrofolate + 2-Dehydropantoate (R01226, EC 2.1.2.11). Catalysed by 3-methyl-2-oxobutanoate hydroxymethyltransferase: CFP65_2068.
3. 2-Dehydropantoate <=> (R)-Pantoate. (R)-Pantoate + NADP+ <=> 2-Dehydropantoate + NADPH + H+ (R02472, EC 1.1.1.169). Catalysed by 2-dehydropantoate 2-reductase: CFP65_1152, CFP65_3244, CFP65_5451, CFP65_5919.
4. New starting compound: L-Aspartate <=> beta-Alanine. L-Aspartate <=> beta-Alanine + CO2 (R00489, EC 4.1.1.11, 4.1.1.15). Catalysed by aspartate 1-decarboxylase: CFP65_3189; glutamate decarboxylase: CFP65_2262.
5. (R)-Pantoate + beta-Alanine <=> Pantothenate. ATP + (R)-Pantoate + beta-Alanine <=> AMP + Diphosphate + Pantothenate (R02473, EC 6.3.2.1). Catalysed by pantoate--beta-alanine ligase: CFP65_3188.

Coenzyme A biosynthesis, pantothenate => CoA (module M00120, complete in this genome):
1. Pantothenate <=> D-4'-Phosphopantothenate. ATP + Pantothenate <=> ADP + D-4'-Phosphopantothenate (R03018, EC 2.7.1.33). Catalysed by type I pantothenate kinase: CFP65_2924; type III pantothenate kinase: CFP65_3192.
2. D-4'-Phosphopantothenate <=> (R)-4'-Phosphopantothenoyl-L-cysteine. CTP + D-4'-Phosphopantothenate + L-Cysteine <=> CMP + Diphosphate + (R)-4'-Phosphopantothenoyl-L-cysteine (R04231, EC 6.3.2.5). Catalysed by phosphopantothenoylcysteine decarboxylase / phosphopantothenate---cysteine ligase: CFP65_1010.
3. (R)-4'-Phosphopantothenoyl-L-cysteine <=> Pantetheine 4'-phosphate. (R)-4'-Phosphopantothenoyl-L-cysteine <=> Pantetheine 4'-phosphate + CO2 (R03269, EC 4.1.1.36). Catalysed by phosphopantothenoylcysteine decarboxylase / phosphopantothenate---cysteine ligase: CFP65_1010.
4. Pantetheine 4'-phosphate <=> Dephospho-CoA. ATP + Pantetheine 4'-phosphate <=> Diphosphate + Dephospho-CoA (R03035, EC 2.7.7.3). Catalysed by pantetheine-phosphate adenylyltransferase: CFP65_5129.
5. Dephospho-CoA <=> CoA. ATP + Dephospho-CoA <=> ADP + CoA (R00130, EC 2.7.1.24). Catalysed by dephospho-CoA kinase: CFP65_1707.

Biotin biosynthesis, pimeloyl-ACP/CoA => biotin (module M00123, complete in this genome):
1. Pimeloyl-[acyl-carrier protein] <=> 8-Amino-7-oxononanoate. Pimeloyl-[acyl-carrier protein] + L-Alanine <=> 8-Amino-7-oxononanoate + Acyl-carrier protein + CO2 (R10124, EC 2.3.1.47). Catalysed by 8-amino-7-oxononanoate synthase: CFP65_0303.
2. New starting compound: Pimeloyl-CoA <=> 8-Amino-7-oxononanoate. Pimeloyl-CoA + L-Alanine <=> 8-Amino-7-oxononanoate + CoA + CO2 (R03210, EC 2.3.1.47). Catalysed by 8-amino-7-oxononanoate synthase: CFP65_0303.
3. 8-Amino-7-oxononanoate <=> 7,8-Diaminononanoate. S-Adenosyl-L-methionine + 8-Amino-7-oxononanoate <=> S-Adenosyl-4-methylthio-2-oxobutanoate + 7,8-Diaminononanoate (R03231, EC 2.6.1.62). Catalysed by adenosylmethionine---8-amino-7-oxononanoate aminotransferase: CFP65_0349.
4. 7,8-Diaminononanoate <=> Dethiobiotin. ATP + 7,8-Diaminononanoate + CO2 <=> ADP + Orthophosphate + Dethiobiotin (R03182, EC 6.3.3.3). Catalysed by dethiobiotin synthetase: CFP65_0350.
5. Dethiobiotin <=> Biotin. Dethiobiotin + Sulfur donor + 2 S-Adenosyl-L-methionine + 2 e- + 2 H+ <=> Biotin + 2 L-Methionine + 2 5'-Deoxyadenosine (R01078, EC 2.8.1.6). Catalysed by biotin synthase: CFP65_0348.

GABA (gamma-Aminobutyrate) shunt (module M00027, complete in this genome):
1. L-Glutamate <=> 4-Aminobutanoate. L-Glutamate <=> 4-Aminobutanoate + CO2 (R00261, EC 4.1.1.15). Catalysed by glutamate decarboxylase: CFP65_2262.
2. 4-Aminobutanoate <=> Succinate semialdehyde. 4-Aminobutanoate + 2-Oxoglutarate <=> Succinate semialdehyde + L-Glutamate (R01648, EC 2.6.1.19). Catalysed by 4-aminobutyrate aminotransferase: CFP65_1440; 4-aminobutyrate aminotransferase / (S)-3-amino-2-methylpropionate transaminase / 5-aminovalerate transaminase: CFP65_2476.
3. Succinate semialdehyde <=> Succinate. Succinate semialdehyde + NAD+ + H2O <=> Succinate + NADH + H+ (R00713, EC 1.2.1.16). Catalysed by succinate-semialdehyde dehydrogenase / glutarate-semialdehyde dehydrogenase: CFP65_0732, CFP65_2897. Alternatively: Succinate semialdehyde + NADP+ + H2O <=> Succinate + NADPH + H+ (R00714, EC 1.2.1.16, 1.2.1.79). Catalysed by succinate-semialdehyde dehydrogenase / glutarate-semialdehyde dehydrogenase: CFP65_0732, CFP65_2897.

Methionine degradation (module M00035, complete in this genome):
1. L-Methionine <=> S-Adenosyl-L-methionine. Orthophosphate + Diphosphate + S-Adenosyl-L-methionine <=> ATP + L-Methionine + H2O (R00177, EC 2.5.1.6). Catalysed by S-adenosylmethionine synthetase: CFP65_1009, CFP65_4188, CFP65_6018.
2. S-Adenosyl-L-methionine <=> S-Adenosyl-L-homocysteine. S-Adenosyl-L-methionine + DNA cytosine <=> S-Adenosyl-L-homocysteine + 5-Methylcytosine in DNA (R04858, EC 2.1.1.37). Catalysed by DNA (cytosine-5)-methyltransferase 1: CFP65_0805, CFP65_0806.
3. S-Adenosyl-L-homocysteine <=> L-Homocysteine. S-Adenosyl-L-homocysteine + H2O <=> Adenosine + L-Homocysteine (R00192, EC 3.13.2.1). Catalysed by adenosylhomocysteinase: CFP65_2728, CFP65_4192, CFP65_6022.
4. L-Serine + L-Homocysteine <=> L-Cystathionine. L-Serine + L-Homocysteine <=> L-Cystathionine + H2O (R01290, EC 4.2.1.22). Catalysed by cystathionine beta-synthase: CFP65_4669.

Adenine ribonucleotide biosynthesis, IMP => ADP,ATP (module M00049, complete in this genome):
1. IMP <=> N6-(1,2-Dicarboxyethyl)-AMP. GTP + IMP + L-Aspartate <=> GDP + Orthophosphate + N6-(1,2-Dicarboxyethyl)-AMP (R01135, EC 6.3.4.4). Catalysed by adenylosuccinate synthase: CFP65_4076.
2. N6-(1,2-Dicarboxyethyl)-AMP <=> AMP. N6-(1,2-Dicarboxyethyl)-AMP <=> Fumarate + AMP (R01083, EC 4.3.2.2). Catalysed by adenylosuccinate lyase: CFP65_6812.
3. AMP <=> ADP. ATP + AMP <=> 2 ADP (R00127, EC 2.7.4.3). Catalysed by adenylate kinase: CFP65_2939.
4. ADP <=> ATP. ATP + NDP <=> ADP + Nucleoside triphosphate (R00331, EC 2.7.4.6). Catalysed by nucleoside-diphosphate kinase: CFP65_1205, CFP65_2380.

Assimilatory sulfate reduction, sulfate => H2S (module M00176, complete in this genome):
1. Sulfate <=> Adenylyl sulfate. ATP + Sulfate <=> Diphosphate + Adenylyl sulfate (R00529, EC 2.7.7.4). Catalysed by sulfate adenylyltransferase subunit 1: CFP65_1655, CFP65_3937; sulfate adenylyltransferase subunit 2: CFP65_1654, CFP65_3938.
2. Adenylyl sulfate <=> 3'-Phosphoadenylyl sulfate. ATP + Adenylyl sulfate <=> ADP + 3'-Phosphoadenylyl sulfate (R00509, EC 2.7.1.25). Catalysed by adenylylsulfate kinase: CFP65_1653, CFP65_3939.
3. 3'-Phosphoadenylyl sulfate <=> Sulfite. Thioredoxin + 3'-Phosphoadenylyl sulfate <=> Thioredoxin disulfide + Sulfite + Adenosine 3',5'-bisphosphate (R02021, EC 1.8.4.8). Catalysed by phosphoadenosine phosphosulfate reductase: CFP65_1652.
4. Sulfite <=> Hydrogen sulfide. Hydrogen sulfide + 6 Oxidized ferredoxin + 3 H2O <=> Sulfite + 6 Reduced ferredoxin + 6 H+ (R00859, EC 1.8.7.1). Catalysed by sulfite reductase (ferredoxin): CFP65_1650.

Glycine cleavage system (module M00621, complete in this genome):
1. Glycine + Lipoylprotein <=> [Protein]-S8-aminomethyldihydrolipoyllysine + CO2 (R03425, EC 1.4.4.2). Catalysed by glycine cleavage system P protein (glycine dehydrogenase): CFP65_6787; glycine cleavage system P protein (glycine dehydrogenase) subunit 1: CFP65_0175; glycine cleavage system P protein (glycine dehydrogenase) subunit 2: CFP65_0176.
2. [Protein]-S8-aminomethyldihydrolipoyllysine + Tetrahydrofolate <=> Dihydrolipoylprotein + 5,10-Methylenetetrahydrofolate + Ammonia (R04125, EC 2.1.2.10). Catalysed by glycine cleavage system T protein (aminomethyltransferase): CFP65_5045.
3. Dihydrolipoylprotein <=> Lipoylprotein. Dihydrolipoylprotein + NAD+ <=> Lipoylprotein + NADH + H+ (R03815, EC 1.8.1.4). Catalysed by dihydrolipoyl dehydrogenase: CFP65_1964.
4. From the substrate of step 2: Glycine + Tetrahydrofolate <=> Ammonia + 5,10-Methylenetetrahydrofolate. Glycine + Tetrahydrofolate + NAD+ <=> 5,10-Methylenetetrahydrofolate + Ammonia + CO2 + NADH + H+ (R01221, EC 1.4.1.27). Catalysed by glycine cleavage system P protein (glycine dehydrogenase): CFP65_6787; glycine cleavage system P protein (glycine dehydrogenase) subunit 1: CFP65_0175; glycine cleavage system P protein (glycine dehydrogenase) subunit 2: CFP65_0176; dihydrolipoyl dehydrogenase: CFP65_1964; glycine cleavage system T protein (aminomethyltransferase): CFP65_5045; glycine cleavage system H protein: CFP65_5044.

Galactose degradation, Leloir pathway, galactose => alpha-D-glucose-1P (module M00632, complete in this genome):
1. D-Galactose <=> alpha-D-Galactose (R10619, EC 5.1.3.3). Catalysed by aldose 1-epimerase: CFP65_3079, CFP65_6623, CFP65_7298.
